Flavonoid, isoflavonoid, and polyphenol metabolism in Helicobacter pylori PeCan4
Subsystem of AGORA2 Helicobacter pylori PeCan4, a genome-scale metabolic model of Helicobacter pylori PeCan4, version 2.01. It holds 13 reactions and 8 genes.
Reactions are grouped by the subsystem they have in other AGORA2 strains.

1. Gamma-Coniceine reductase
   gamma-Coniceine + NADPH <=> Coniine + NADP+  (cytoplasm)
   Genes: WP_001169306.1

2. hydroxycinnamoyl-CoA:anthocyanidin 3,5-diglucoside 5-O-glucoside-6-O-hydroxycinnamoyltransferase
   Caffeoyl-CoA + Pelargonidin 3,5-di-beta-D-glucoside <=> CoA + H+ + Pelargonidin 3-glucoside 5-caffeoylglucoside  (cytoplasm)
   Genes: HPPC_RS03225

3. hydroxycinnamoyl-CoA:anthocyanidin 3,5-diglucoside 5-O-glucoside-6-O-hydroxycinnamoyltransferase
   Caffeoyl-CoA + Delphinidin 3,5-diglucoside <=> CoA + Delphinidin 3-glucoside 5-caffoyl-glucoside + H+  (cytoplasm)
   Genes: HPPC_RS03225

4. hydroxycinnamoyl-CoA:anthocyanidin 3,5-diglucoside 5-O-glucoside-6-O-hydroxycinnamoyltransferase
   4-coumaroyl-CoA(4-) + Pelargonidin 3,5-di-beta-D-glucoside <=> Pelargonidin 3-O-beta-D-glucoside 5-O-(6-coumaroyl-beta-D-glucoside) + CoA  (cytoplasm)
   Genes: HPPC_RS03225

5. hydroxycinnamoyl-CoA:anthocyanidin 3,5-diglucoside 5-O-glucoside-6-O-hydroxycinnamoyltransferase
   4-coumaroyl-CoA(4-) + Delphinidin 3,5-diglucoside <=> Delphinidin 3-O-beta-D-glucoside 5-O-(6-coumaroyl-beta-D-glucoside) + CoA  (cytoplasm)
   Genes: HPPC_RS03225

6. hydroxycinnamoyl-CoA:anthocyanidin 3,5-diglucoside 5-O-glucoside-6-O-hydroxycinnamoyltransferase
   Caffeoyl-CoA + Cyanin <=> Cyanidin 3-glucoside 5-caffeoylglucoside + CoA + H+  (cytoplasm)
   Genes: HPPC_RS03225

7. hydroxycinnamoyl-CoA:anthocyanidin 3,5-diglucoside 5-O-glucoside-6-O-hydroxycinnamoyltransferase
   4-coumaroyl-CoA(4-) + Cyanin <=> Cyanidin 3-O-beta-D-glucoside 5-O-(6-coumaroyl-beta-D-glucoside) + CoA  (cytoplasm)
   Genes: HPPC_RS03225

8. Malonyl-CoA:anthranilate N-malonyltransferase
   anthranilate + Malonyl-CoA <=> CoA + N-Malonylanthranilate  (cytoplasm)
   Genes: HPPC_RS03020

9. S-adenosyl-L-methionine:16-methoxy-2,3-dihydro-3-hydroxytabersonine N-methyltransferase
   16-Methoxy-2,3-dihydro-3-hydroxytabersonine + S-Adenosyl-L-methionine <=> S-Adenosyl-L-homocysteine + Deacetoxyvindoline + H+  (cytoplasm)
   Genes: WP_000062659.1 or HPPC_RS01910

10. S-Adenosyl-L-methionine:5,7,4-trihydroxyflavone 4-O-methyltransferase
   S-Adenosyl-L-methionine + Apigenin <=> Acacetin + S-Adenosyl-L-homocysteine + H+  (cytoplasm)
   Genes: HPPC_RS04840

11. (R)-mandelate:NAD+ 2-oxidoreductase
   NAD+ + (R)-Mandelate <=> Benzoylformate + H+ + NADH  (cytoplasm)
   Genes: WP_000860866.1 or HPPC_RS05605

12. (R)-(+)-Citronellal:NAD+ Oxidoreductase
   H2O + NAD+ + (R)-(+)-Citronellal <=> Citronellate + 2 H+ + NADH  (cytoplasm)
   Genes: HPPC_RS05605 or WP_000860866.1

13. (S)-(-)-Citronellal:NAD+ Oxidoreductase
   H2O + NAD+ + (S)-3,7-Dimethyloct-6-enal <=> Citronellate + 2 H+ + NADH  (cytoplasm)
   Genes: WP_000860866.1 or HPPC_RS05605

Genes: WP_001169306.1, HPPC_RS03225, HPPC_RS03020, WP_000062659.1, HPPC_RS01910, WP_000860866.1, HPPC_RS05605, HPPC_RS04840